One subsystem of filtered-Reactions.tbl (DriesClose/Validation-PaRMMoSaHN), a genome-scale metabolic model of an organism or community that the file does not name: 23 reactions and 13 genes.

reaction | equation | compartment | EC | gene rule | PMID
L-serine ammonia-lyase | L-Serine → Pyruvate + NH3 | cytosol | 4.3.1.17, 4.2.1.13 | NOEMGP_02440 and NOEMGP_02445 | -
pyruvate:pyruvate acetaldehydetransferase (decarboxylating) | 2 Pyruvate + H+ → CO2 + ALCTT | cytosol | 2.2.1.6, 4.1.3.18 | NOEMGP_08395 or NOEMGP_08555 or NOEMGP_13020 or NOEMGP_13055 or NOEMGP_20030 | -
2-Acetolactate pyruvate-lyase (carboxylating) | ALCTT + TPP ⇌ Pyruvate + 2-Hydroxyethyl-ThPP | cytosol | 2.2.1.6, 4.1.3.18 | NOEMGP_08395 or NOEMGP_08555 or NOEMGP_13020 or NOEMGP_13055 or NOEMGP_20030 | -
pyruvate:thiamin diphosphate acetaldehydetransferase (decarboxylating) | Pyruvate + H+ + TPP → CO2 + 2-Hydroxyethyl-ThPP | cytosol | 2.2.1.6, 4.1.3.18 | NOEMGP_08395 or NOEMGP_08555 or NOEMGP_13020 or NOEMGP_13055 or NOEMGP_20030 | -
(S)-2-Aceto-2-hydroxybutanoate pyruvate-lyase (carboxylating) | 2-Hydroxyethyl-ThPP + 2-Oxobutyrate ⇌ TPP + 2-Aceto-2-hydroxybutanoate | cytosol | 2.2.1.6, 4.1.3.18 | NOEMGP_08395 or NOEMGP_08555 or NOEMGP_13020 or NOEMGP_13055 or NOEMGP_20030 | -
(S)-2-Acetolactate pyruvate-lyase (carboxylating) | TPP + (2S)-2-hydroxy-2-methyl-3-oxobutanoate ⇌ Pyruvate + 2-Hydroxyethyl-ThPP | cytosol | 2.2.1.6, 4.1.3.18 | NOEMGP_08395 or NOEMGP_08555 or NOEMGP_13020 or NOEMGP_13055 or NOEMGP_20030 | -
pyruvate:2-oxobutanoate acetaldehydetransferase (decarboxylating) | Pyruvate + H+ + 2-Oxobutyrate → CO2 + 2-Aceto-2-hydroxybutanoate | cytosol | 2.2.1.6, 4.1.3.18 | NOEMGP_08395 or NOEMGP_08555 or NOEMGP_13020 or NOEMGP_13055 or NOEMGP_20030 | -
(S)-2-Aceto-2-hydroxybutanoate:NADP+ oxidoreductase (isomerizing) | 2-Aceto-2-hydroxybutanoate ⇌ (R)-3-Hydroxy-3-methyl-2-oxopentanoate | cytosol | 1.1.1.86, 1.1.1.89 | NOEMGP_05720 | -
(R)-2,3-Dihydroxy-3-methylpentanoate:NADP+ oxidoreductase (isomerizing) | NADP + 2,3-Dihydroxy-3-methylvalerate ⇌ H+ + NADPH + (R)-3-Hydroxy-3-methyl-2-oxopentanoate | cytosol | 1.1.1.86, 1.1.1.89 | NOEMGP_05720 | -
ketol-acid reductoisomerase (2-Acetolactate) | H+ + NADPH + 2-Aceto-2-hydroxybutanoate ⇌ NADP + 2,3-Dihydroxy-3-methylvalerate | cytosol | 1.1.1.86, 1.1.1.89 | NOEMGP_05720 | -
(R)-2,3-Dihydroxy-3-methylpentanoate hydro-lyase | 2,3-Dihydroxy-3-methylvalerate → H2O + 3MOP | cytosol | 4.2.1.9 | NOEMGP_08400 or NOEMGP_12845 | -
L-Isoleucine:2-oxoglutarate aminotransferase | 2-Oxoglutarate + L-Isoleucine ⇌ L-Glutamate + 3MOP | cytosol | 2.6.1.42 | NOEMGP_12645 | -
L-Leucine:2-oxoglutarate aminotransferase | 2-Oxoglutarate + L-Leucine ⇌ L-Glutamate + 4MOP | cytosol | 2.6.1.42 | NOEMGP_12645 | -
L-Valine:2-oxoglutarate aminotransferase | 2-Oxoglutarate + L-Valine ⇌ L-Glutamate + 3-Methyl-2-oxobutanoate | cytosol | 2.6.1.42 | NOEMGP_12645 | -
dihydroxy-acid dehydratase (2,3-dihydroxy-3-methylpentanoate) | 2,3-Dihydroxy-3-methylvalerate → H2O + (R)-2-Oxo-3-methylpentanoate | cytosol | 4.2.1.9 | NOEMGP_08400 or NOEMGP_12845 | -
pyruvate:pyruvate acetaldehydetransferase (decarboxylating) | 2 Pyruvate + H+ → CO2 + (2S)-2-hydroxy-2-methyl-3-oxobutanoate | cytosol | 2.2.1.6, 4.1.3.18 | NOEMGP_08395 or NOEMGP_08555 or NOEMGP_13020 or NOEMGP_13055 or NOEMGP_20030 | -
(R)-2,3-Dihydroxy-3-methylbutanoate:NADP+ oxidoreductase (isomerizing) | NADP + (2R)-2,3-dihydroxy-3-methylbutanoate ⇌ H+ + NADPH + (2S)-2-hydroxy-2-methyl-3-oxobutanoate | cytosol | 1.1.1.86, 1.1.1.89 | NOEMGP_05720 | -
(S)-2-Acetolactate methylmutase | (2S)-2-hydroxy-2-methyl-3-oxobutanoate ⇌ 2-Oxo-3-hydroxyisovalerate | cytosol | 1.1.1.86, 1.1.1.89 | NOEMGP_05720 | -
(R)-2,3-Dihydroxy-3-methylbutanoate:NADP+ oxidoreductase (isomerizing) | NADP + 2,3-Dihydroxy-isovalerate ⇌ H+ + NADPH + 2-Oxo-3-hydroxyisovalerate | cytosol | 1.1.1.86, 1.1.1.89 | NOEMGP_05720 | -
2,3-Dihydroxy-3-methylbutanoate:NADP+ oxidoreductase (isomerizing) | ALCTT + H+ + NADPH → NADP + 2,3-Dihydroxy-isovalerate | cytosol | 1.1.1.86, 1.1.1.89 | NOEMGP_05720 | -
2,3-Dihydroxy-3-methylbutanoate hydro-lyase | 2,3-Dihydroxy-isovalerate → H2O + 3-Methyl-2-oxobutanoate | cytosol | 4.2.1.9 | NOEMGP_08400 or NOEMGP_12845 | -
L-threonine ammonia-lyase (2-oxobutanoate-forming) | L-Threonine → NH3 + 2-Oxobutyrate | cytosol | 4.3.1.19, 4.2.1.16 | NOEMGP_01650 or NOEMGP_09985 | -
(R)-2,3-Dihydroxy-3-methylbutanoate hydro-lyase | (2R)-2,3-dihydroxy-3-methylbutanoate → H2O + 3-Methyl-2-oxobutanoate | cytosol | 4.2.1.9 | NOEMGP_08400 or NOEMGP_12845 | -

Subsystem: L-isoleucine biosynthesis I (from threonine)